One subsystem of 2775506928_genes (wtscott31/megasphaera-mjr8396c-gem), a genome-scale metabolic model of Megasphaera sp. MJR8396C: 42 reactions and 4 genes.

reaction | equation | compartment | EC | gene rule | PMID
2,5-dioxopentanoate:NADP+ 5-oxidoreductase | H2O + NADP + 2,5-Dioxopentanoate ⇌ 2 H+ + NADPH + 2-Oxoglutarate | cytosol | 1.2.1.3 | 2776383028 or 2776383276 | -
Acetaldehyde:NAD+ oxidoreductase | H2O + NAD + Acetaldehyde → 2 H+ + NADH + Acetate | cytosol | 1.2.1.3 | 2776383028 or 2776383276 | -
3-aminopropanal:NAD+ oxidoreductase | 2 H+ + NADH + beta-Alanine ⇌ H2O + NAD + 3-Aminopropanal | cytosol | 1.2.1.3 | 2776383028 or 2776383276 | -
D-Glyceraldehyde:NAD+ oxidoreductase | H2O + NAD + D-Glyceraldehyde → 2 H+ + NADH + Glycerate | cytosol | 1.2.1.3 | 2776383028 or 2776383276 | -
4-Aminobutyraldehyde:NAD+ oxidoreductase | H2O + NADP + 4-Aminobutanal → 2 H+ + NADPH + GABA | cytosol | 1.2.1.3 | 2776383028 or 2776383276 | -
Tryptamine:oxygen oxidoreductase(deaminating)(flavin-containing) | H2O + O2 + Tryptamine → H2O2 + NH3 + Indoleacetaldehyde | cytosol | 1.4.3.4 | 2776382878 or 2776383228 | -
Indole-3-acetaldehyde:NAD+ oxidoreductase | H2O + NAD + Indoleacetaldehyde ⇌ 2 H+ + NADH + Indoleacetate | cytosol | 1.2.1.3 | 2776383028 or 2776383276 | -
Tyramine:oxygen oxidoreductase(deaminating)(flavin-containing) | H2O + O2 + Tyramine → H2O2 + NH3 + 4-Hydroxyphenylacetaldehyde | cytosol | 1.4.3.4 | 2776382878 or 2776383228 | -
4-Hydroxyphenylacetaldehyde:NAD+ oxidoreductase | H2O + NAD + 4-Hydroxyphenylacetaldehyde ⇌ 2 H+ + NADH + 4-Hydroxyphenylacetate | cytosol | 1.2.1.29 | 2776383028 | -
Aminoacetone:oxygen oxidoreductase(deaminating)(flavin-containing) | H2O + O2 + Aminoacetone → H2O2 + NH3 + 2-Oxopropanal | cytosol | 1.4.3.4 | 2776382878 or 2776383228 | -
4-[(1R)-2-Amino-1-hydroxyethyl]-1,2-benzenediol:oxygen oxidoreductase(deaminating)(flavin-containing) | H2O + O2 + Arterenol → H2O2 + NH3 + 3,4-Dihydroxymandelaldehyde | cytosol | 1.4.3.4 | 2776382878 or 2776383228 | -
3,4-Dihydroxymandelaldehyde:NAD+ oxidoreductase | H2O + NAD + 3,4-Dihydroxymandelaldehyde ⇌ 2 H+ + NADH + Dihydroxymandelic acid | cytosol | 1.2.1.3 | 2776383028 or 2776383276 | -
4-aminobutanal:NAD+ 1-oxidoreductase | H2O + NAD + 4-Aminobutanal → 2 H+ + NADH + GABA | cytosol | 1.2.1.3 | 2776383028 or 2776383276 | -
Phenethylamine:oxygen oxidoreductase (deaminating) | H2O + O2 + Phenethylamine → H2O2 + NH3 + alpha-Tolualdehyde | cytosol | 1.4.3.4 | 2776382878 or 2776383228 | -
5-Hydroxytryptamine:oxygen oxidoreductase(deaminating)(flavin-containing) | H2O + O2 + Serotonin → H2O2 + NH3 + 5-Hydroxyindoleacetaldehyde | cytosol | 1.4.3.4 | 2776382878 or 2776383228 | -
5-Hydroxyindoleacetaldehyde:NAD+ oxidoreductase | H2O + NAD + 5-Hydroxyindoleacetaldehyde ⇌ 2 H+ + NADH + 5-Hydroxyindoleacetate | cytosol | 1.2.1.3 | 2776383028 or 2776383276 | -
4-[(1R)-1-Hydroxy-2-(methylamino)ethyl]-1,2-benzenediol:oxygen oxidoreductase(deaminating)(flavin-containing) | H2O + O2 + L-Adrenaline → H2O2 + 3,4-Dihydroxymandelaldehyde + Methanamine | cytosol | 1.4.3.4 | 2776382878 or 2776383228 | -
2-Propyn-1-al:NAD+ oxidoreductase | H2O + NAD + 2-Propyn-1-al ⇌ 2 H+ + NADH + Propynoate | cytosol | 1.2.1.3 | 2776383028 or 2776383276 | -
D-Glucuronolactone:NAD+ oxidoreductase | 2 H2O + NAD + Glucurone → 3 H+ + NADH + D-Glucarate | cytosol | 1.2.1.3 | 2776383028 or 2776383276 | -
4-Trimethylammoniobutanal:NAD+ 1-oxidoreductase | H2O + NAD + 4-Trimethylammoniobutanal ⇌ 2 H+ + NADH + gamma-butyrobetaine | cytosol | 1.2.1.3 | 2776383028 or 2776383276 | -
(S)-Methylmalonate semialdehyde:NAD+ oxidoreductase | H2O + NAD + 3-Oxo-2-methylpropanoate ⇌ 2 H+ + NADH + Methylmalonate | cytosol | 1.2.1.3 | 2776383028 or 2776383276 | -
N-Acetylputrescine:oxygen oxidoreductase(deaminating)(flavin-containing) | H2O + O2 + N-Acetylputrescine → H2O2 + NH3 + N4-Acetylaminobutanal | cytosol | 1.4.3.4 | 2776382878 or 2776383228 | -
N4-Acetylaminobutanal:NAD+ oxidoreductase | H2O + NAD + N4-Acetylaminobutanal ⇌ 2 H+ + NADH + 4-Acetamidobutanoate | cytosol | 1.2.1.3 | 2776383028 or 2776383276 | -
Imidazole acetaldehyde:NAD+ oxidoreductase | H2O + NAD + Imidazole acetaldehyde ⇌ 2 H+ + NADH + 4-Imidazoleacetate | cytosol | 1.2.1.3 | 2776383028 or 2776383276 | -
4-(2-Aminoethyl)-1,2-benzenediol:oxygen oxidoreductase(deaminating)(flavin-containing) | H2O + O2 + Dopamine → H2O2 + NH3 + Protocatechuatealdehyde | cytosol | 1.4.3.4 | 2776382878 or 2776383228 | -
3,4-Dihydroxyphenylacetaldehyde:NAD+ oxidoreductase | H2O + NAD + Protocatechuatealdehyde ⇌ 2 H+ + NADH + Homoprotocatechuate | cytosol | 1.2.1.3 | 2776383028 or 2776383276 | -
3alpha,7alpha-Dihydroxy-5beta-cholestan-26-al:NAD+ oxidoreductase | H2O + NAD + 3alpha,7alpha-Dihydroxy-5beta-cholestan-26-al ⇌ 2 H+ + NADH + 3alpha,7alpha-Dihydroxy-5beta-cholestanate | cytosol | 1.2.1.3 | 2776383028 or 2776383276 | -
N-Methylhistamine:oxygen oxidoreductase (deaminating) (copper-containing) | H2O + O2 + 3-Methylhistamine → H2O2 + NH3 + Methylimidazoleacetaldehyde | cytosol | 1.4.3.4 | 2776382878 or 2776383228 | -
3-Methoxytyramine:oxygen oxidoreductase (deaminating) (copper-containing) | H2O + O2 + 3-Methoxytyramine → H2O2 + NH3 + 3-Methoxy-4-hydroxyphenylacetaldehyde | cytosol | 1.4.3.4 | 2776382878 or 2776383228 | -
L-Normetanephrine:oxygen oxidoreductase (deaminating) (copper-containing) | H2O + O2 + L-Normetanephrine → H2O2 + NH3 + 3-Methoxy-4-hydroxyphenylglycolaldehyde | cytosol | 1.4.3.4 | 2776382878 or 2776383228 | -
3-Methoxy-4-hydroxyphenylglycolaldehyde:NAD+ oxidoreductase | H2O + NAD + 3-Methoxy-4-hydroxyphenylglycolaldehyde ⇌ 2 H+ + NADH + Vanillylmandelic acid | cytosol | 1.2.1.3 | 2776383028 or 2776383276 | -
L-Metanephrine:oxygen oxidoreductase (deaminating) (flavin-containing) | H2O + O2 + L-Metanephrine → H2O2 + Methanamine + 3-Methoxy-4-hydroxyphenylglycolaldehyde | cytosol | 1.4.3.4 | 2776382878 or 2776383228 | -
3-Hydroxykynurenamine:oxygen oxidoreductase(deaminating)(flavin-containing) | O2 + 3-Hydroxykynurenamine → H2O2 + NH3 + Quinoline-4,8-diol | cytosol | 1.4.3.4 | 2776382878 or 2776383228 | -
5-Hydroxykynurenamine:oxygen oxidoreductase(deaminating)(flavin-containing) | O2 + 5-Hydroxykynurenamine → H2O2 + NH3 + Quinoline-4,6-diol | cytosol | 1.4.3.4 | 2776382878 or 2776383228 | -
Chloroacetaldehyde:NAD+ oxidoreductase | H2O + NAD + 2-Chloroethanal ⇌ 2 H+ + NADH + Chloroacetic acid | cytosol | 1.2.1.3 | 2776383028 or 2776383276 | -
Aldehyde:NAD+ oxidoreductase | H2O + NAD + Perillaldehyde ⇌ 2 H+ + NADH + Perillic acid | cytosol | 1.2.1.3 | 2776383028 or 2776383276 | -
1-octanal dehydrogenase (NAD+) | H2O + NAD + octanal ⇌ 2 H+ + NADH + octanoate | cytosol | 1.2.1.3 | 2776383028 or 2776383276 | -
fatty aldehyde dehydrogenase | H2O + NAD + 1-Octanal ⇌ 2 H+ + NADH + octanoate | cytosol | 1.2.1.3 | 2776383028 or 2776383276 | -
didemethylcitalopram:oxygen oxidoreductase(deaminating)(flavin-containing) | H2O + O2 + Didemethylcitalopram → H2O2 + NH3 + Citalopram aldehyde | cytosol | 1.4.3.4 | 2776382878 or 2776383228 | -
Citalopram:oxygen oxidoreductase(deaminating)(flavin-containing) | H2O + O2 + Citalopram → H2O2 + Citalopram aldehyde + (CH3)2NH | cytosol | 1.4.3.4 | 2776382878 or 2776383228 | -
Demethylcitalopram:oxygen oxidoreductase(deaminating)(flavin-containing) | H2O + O2 + Demethylcitalopram → H2O2 + Methanamine + Citalopram aldehyde | cytosol | 1.4.3.4 | 2776382878 or 2776383228 | -
3-Butyn-1-al:NAD+ oxidoreductase | H2O + NAD + 3-Butyn-1-al ⇌ 2 H+ + NADH + 3-Butynoate | cytosol | 1.2.1.3 | 2776383028 or 2776383276 | -

Genes: 2776383028, 2776383276, 2776382878, 2776383228

Subsystem: aromatic biogenic amine degradation (bacteria)